Valine, leucine and isoleucine degradation in Leifsonia xyli subsp. cynodontis DSM 46306
Subsystem of KBase model GCF_000470775.1, a genome-scale metabolic model of Leifsonia xyli subsp. cynodontis DSM 46306. It holds 11 reactions and 8 genes.
The model file names no subsystems; reactions are grouped by the subsystem or pathway that their identifiers have in BiGG, VMH, KEGG or MetaCyc, so a group may be only a fragment of its pathway.

reaction | equation | compartment | EC | gene rule | PMID
(2S,3S)-3-hydroxy-2-methylbutanoyl-CoA:NAD+ oxidoreductase | NAD + 2-methyl-3-hydroxy-butyryl-CoA <-> NADH + H+ + 2-Methylacetoacetyl-CoA | cytosol | 1.1.1.178, 1.1.1.35 | O159_RS05010 and O159_RS05030 | -
acetyl-CoA:propanoyl-CoA 2-C-acetyltransferase | Acetyl-CoA + Propionyl-CoA <-> CoA + 2-Methylacetoacetyl-CoA | cytosol | 2.3.1.16, 2.3.1.9 | O159_RS05035 and O159_RS01620 | -
2-methylpropanoyl-CoA:enzyme N6-(dihydrolipoyl)lysine S-(2-methylpropanoyl)transferase | Dihydrolipoamide + Isobutyryl-CoA <-> CoA + S-(2-Methylpropionyl)-dihydrolipoamide | cytosol | 2.3.1.168 | O159_RS07150 | -
L-Isoleucine:2-oxoglutarate aminotransferase | 2-Oxoglutarate + L-Isoleucine <-> L-Glutamate + 3MOP | cytosol | 2.6.1.42 | O159_RS08055 | -
L-Valine:2-oxoglutarate aminotransferase | 2-Oxoglutarate + L-Valine <-> L-Glutamate + 3-Methyl-2-oxobutanoate | cytosol | 2.6.1.42, 2.6.1.6 | O159_RS08055 | -
L-Leucine:2-oxoglutarate aminotransferase | 2-Oxoglutarate + L-Leucine <-> L-Glutamate + 4MOP | cytosol | 2.6.1.42, 2.6.1.6, 2.6.1.67 | O159_RS08055 | -
(S)-3-Hydroxyisobutyryl-CoA hydro-lyase | H2O + Methacrylyl-CoA <-> (S)-3-Hydroxyisobutyryl-CoA | cytosol | 4.2.1.17 | O159_RS05010 and O159_RS05030 and O159_RS09330 | -
(2S,3S)-3-Hydroxy-2-methylbutanoyl-CoA hydro-liase | 2-methyl-3-hydroxy-butyryl-CoA <-> H2O + Tiglyl-CoA | cytosol | 4.2.1.17 | O159_RS09330 and O159_RS05010 and O159_RS05030 | -
L-Alanine:3-oxopropanoate aminotransferase | L-Alanine + 3-Oxo-2-methylpropanoate <-> Pyruvate + L-3-Amino-isobutyrate | cytosol | 2.6.1.18 | O159_RS05930 | -
3-methylbutanoyl-CoA:enzyme N6-(dihydrolipoyl)lysine S-(3-methylbutanoyl)transferase | Dihydrolipoamide + Isovaleryl-CoA <-> CoA + S-(3-Methylbutanoyl)-dihydrolipoamide-E | cytosol | 2.3.1.168 | O159_RS07150 | -
(S)-2-methylbutanoyl-CoA:enzyme N6-(dihydrolipoyl)lysine S-(2-methylbutanoyl)transferase | Dihydrolipoamide + 2-Methylbutyryl-CoA <-> CoA + S-(2-Methylbutanoyl)-dihydrolipoamide-E | cytosol | 2.3.1.168 | O159_RS07150 | -

Genes: O159_RS05010, O159_RS05030, O159_RS07150, O159_RS08055, O159_RS09330, O159_RS05930, O159_RS05035, O159_RS01620